904144.3 (emmamglass/bacterialvaginosis_interactions): Pentose phosphate pathway
Organism: Gardnerella greenwoodii 101
13 reactions and 16 genes.
The model file names no subsystems; reactions are grouped by the subsystem or pathway that their identifiers have in BiGG, VMH, KEGG or MetaCyc, so a group may be only a fragment of its pathway.
The model names genes by KEGG entries, such as gva:HMPREF0424_0185. These are probably homologs, not this organism's own genes.

reaction | equation | compartment | EC | gene rule | PMID
rxn38115_c: 6-phosphoglucose dehydrogenase | beta-D-Glucose 6-phosphate + NADP <=> NADPH + H+ + 6-phospho-D-glucono-1-5-lactone | cytosol | 1.1.1.49 | gva:HMPREF0424_0185 | -
rxn19018_c: 6-Phosphogluconolactonase | 6-phospho-D-glucono-1-5-lactone + H2O <=> 6-Phospho-D-gluconate + H+ | cytosol | 3.1.1.31 | gva:HMPREF0424_0183 | -
rxn38009_c: Phosphogluconate Dehydrogenase (Decarboxylating) | NADP + 6-Phospho-D-gluconate <=> D-Ribulose5-phosphate + NADPH + CO2 | cytosol | 1.1.1.351, 1.1.1.44 | gva:HMPREF0424_0180 or snu:SPNA45_01674 | -
rxn38284_c: 5-phosphoribose isomerase | ribose-5-phosphate <=> D-Ribulose5-phosphate | cytosol | 5.3.1.6 | gva:HMPREF0424_0296 | -
rxn28146_c: Erythrose-4-Phosphate Epimerase | D-Ribulose5-phosphate <=> D-Xylulose5-phosphate | cytosol | 5.1.3.1 | gva:HMPREF0424_0803 | -
rxn01187_c: D-Xylulose 5-Phosphate D-Glyceraldehyde-3-Phosphate-Lyase (Adding Phosphate; Acetyl-Phosphate-Forming) | Phosphate + D-Xylulose5-phosphate => H2O + Glyceraldehyde3-phosphate + Acetylphosphate | cytosol | 4.1.2.22, 4.1.2.9 | gvg:HMPREF0421_20576 | -
rxn33318_c: Transaldolase | Sedoheptulose7-phosphate + Glyceraldehyde3-phosphate <=> D-fructose-6-phosphate + D-Erythrose4-phosphate | cytosol | 2.2.1.2 | gva:HMPREF0424_0903 | -
rxn27536_c: D-Fructose 6-phosphate:D-glyceraldehyde-3-phosphate glycolaldehyde transferase | D-Xylulose5-phosphate + D-Erythrose4-phosphate <=> Glyceraldehyde3-phosphate + 6-O-phosphonato-beta-D-fructofuranose | cytosol | 2.2.1.1 | gva:HMPREF0424_0902 | -
rxn34273_c: Transketolase | D-Xylulose5-phosphate + alpha-D-Ribose 5-phosphate <=> Glyceraldehyde3-phosphate + Sedoheptulose7-phosphate | cytosol | 2.2.1.1 | gva:HMPREF0424_0902 | -
rxn34262_c: Phosphoglucomutase | Ribose 1-phosphate <=> alpha-D-Ribose 5-phosphate | cytosol | 5.4.2.2, 5.4.2.7 | salx:SALLE_v1c03860 or gvg:HMPREF0421_20388 | -
rxn33469_c: Ribokinase | ATP + D-Ribose <=> ADP + H+ + ribose-5-phosphate | cytosol | 2.7.1.15 | gvg:HMPREF0421_20202 or phau:PH4a_17015 or svi:Svir_18020 | -
rxn38273_c: 5-phosphoribose pyrophosphorylase | ribose-5-phosphate + ATP <=> AMP + H+ + PRPP | cytosol | 2.7.6.1 | gva:HMPREF0424_1175 or gva:HMPREF0424_1015 | -
rxn01987_c: Deoxyribokinase | deoxyribose-5-phosphate + ADP + H+ <=> Thyminose + ATP | cytosol | 2.7.1.15 | gvg:HMPREF0421_20202 or phau:PH4a_17015 or svi:Svir_18020 | -